AGORA 1.03 Bradyrhizobium japonicum USDA 6: Pyrimidine synthesis
Organism: Bradyrhizobium japonicum USDA 6
12 reactions and 16 genes.

1. Carbamoyl-Phosphate Synthase (Glutamine-Hydrolysing) (CBPS), EC 6.3.5.5
   2 ATP + L-glutamine + H2O + Bicarbonate → 2 ADP + Carbamoyl phosphate + L-glutamate(1-) + 2 H+ + phosphate  (cytosol)
   Genes: 1037409.3.peg.1951 or 1037409.3.peg.1957

2. aspartate carbamoyltransferase (ASPCT), EC 2.1.3.2
   L-aspartate(1-) + Carbamoyl phosphate → N-Carbamoyl-L-aspartate + H+ + phosphate  (cytosol)
   Genes: 1037409.3.peg.4652

3. Dihydroorotase (DHORTS), EC 3.5.2.3
   (S)-dihydroorotate + H2O ⇌ N-Carbamoyl-L-aspartate + H+  (cytosol)
   Genes: 1037409.3.peg.122 or 1037409.3.peg.4651 or 1037409.3.peg.7322

4. CTP Synthase (Glutamine) (CTPS2), EC 6.3.4.2
   ATP + L-glutamine + H2O + UTP → ADP + CTP + L-glutamate(1-) + 2 H+ + phosphate  (cytosol)
   Genes: 1037409.3.peg.4938

5. dihydoorotic acid dehydrogenase (quinone8) (DHORD2)
   (S)-dihydroorotate + Ubiquinone-8 → Orotate + Ubiquinol-8  (cytosol)
   Genes: g.23376.CDS.980

6. Orotidine-5-phosphate pyrophosphate phosphoribosyltransferase (OROTPT)
   Orotate + 5-Phospho-alpha-D-ribose 1-diphosphate → Orotidine 5-phosphate + Diphosphate  (cytosol)
   Genes: 1037409.3.peg.1198

7. Orotidine-5-Phosphate Decarboxylase (OMPDC), EC 4.1.1.23
   H+ + Orotidine 5-phosphate → CO2 + UMP  (cytosol)
   Genes: 1037409.3.peg.659

8. dihydroorotic acid (menaquinone-8) (DHORD5)
   (S)-dihydroorotate + Menaquinone 8 → Menaquinol 8 + Orotate  (cytosol)
   Genes: g.23376.CDS.980

9. Fumarate dependent DHORD (DHORDfum), EC 1.3.98.1
   (S)-dihydroorotate + Fumarate → Orotate + Succinate  (cytosol)
   Genes: 1037409.3.peg.1186

10. thymidine kinase GTPThymidine (TMDK2)
   GTP + Thymidine → dTMP + GDP + H+  (cytosol)

11. Uridine Kinase (ATP:Uridine) (URIK1), EC 2.7.1.213, 2.7.1.48
   ATP + Uridine → ADP + H+ + UMP  (cytosol)

12. yUMP synthetase (YUMPS)
   alpha-D-Ribose 5-phosphate + uracil ⇌ H2O + Pseudouridine 5-phosphate  (cytosol)
   Genes: (g.23376.CDS.946 and g.23376.CDS.258) or (g.23376.CDS.1685 and g.23376.CDS.4187 and unknown genes and g.23376.CDS.2361 and unknown gene)

Genes: 1037409.3.peg.4652, 1037409.3.peg.1951, 1037409.3.peg.1957, 1037409.3.peg.4938, g.23376.CDS.980, 1037409.3.peg.1186, 1037409.3.peg.122, 1037409.3.peg.4651, 1037409.3.peg.7322, 1037409.3.peg.659, 1037409.3.peg.1198, g.23376.CDS.946, g.23376.CDS.258, g.23376.CDS.1685, g.23376.CDS.4187, g.23376.CDS.2361